One subsystem of finalModels (diCenzo-GC/S_meliloti_pSymA_swapping), a genome-scale metabolic model of an organism or community that the file does not name: 8 reactions and 14 genes.
The model file names no subsystems; reactions are grouped by the subsystem or pathway that their identifiers have in BiGG, VMH, KEGG or MetaCyc, so a group may be only a fragment of its pathway.

1. D-Mannitol:NAD+ 2-oxidoreductase, EC 1.1.1.11, 1.1.1.124, 1.1.1.138
   NAD + D-Mannitol ⇌ NADH + H+ + D-Fructose  (cytosol)
   Genes: smc01500 or (smc01500)

2. D-Glucitol:NAD+ 2-oxidoreductase, EC 1.1.1.124, 1.1.1.138, 1.1.1.14
   NAD + Sorbitol ⇌ NADH + H+ + D-Fructose  (cytosol)
   Genes: (Annotated_BL225C.CDS.11792 or smc02771 or smc01214) or ((smc02771 or smc01214))

3. GDP:D-mannose-1-phosphate guanylyltransferase, EC 2.7.7.22
   GDP + D-Mannose1-phosphate ⇌ H+ + Phosphate + GDP-mannose  (cytosol)
   Genes: Annotated_BL225C.CDS.12720 or (smb21082)

4. L-Rhamnose ketol-isomerase, EC 5.3.1.14
   L-Rhamnose ⇌ L-Rhamnulose  (cytosol)
   Genes: smc02321 or smc02321

5. ATP:L-rhamnulose 1-phosphotransferase, EC 2.7.1.5
   ATP + L-Rhamnulose ⇌ ADP + L-Rhamnulose 1-phosphate  (cytosol)
   Genes: smc03003 or (smc03003)

6. L-Rhamnulose-1-phosphate lactaldehyde-lyase, EC 4.1.2.19
   L-Rhamnulose 1-phosphate ⇌ Glycerone-phosphate + L-Lactaldehyde  (cytosol)
   Genes: (smc02322 and smc02322) or ((smc02322 and smc02322))

7. D-Fructose 1-phosphate D-glyceraldehyde-3-phosphate-lyase, EC 4.1.2.13
   D-fructose-1-phosphate ⇌ Glycerone-phosphate + D-Glyceraldehyde  (cytosol)
   Genes: (Annotated_BL225C.CDS.12532 or Annotated_BL225C.CDS.13180) or (((smb21192) or (smb20199)))

8. ATP:L-rhamnulose 1-phosphotransferase, EC 2.7.1.5
   ATP + L-Rhamnulose ⇌ ADP + L-Rhamnulose 1-phosphate  (cytosol)
   Genes: (Annotated_BL225C.CDS.12909 or (smc03003)) or (smc03003)

Subsystem: Fructose and mannose metabolism